Streptomyces albus (jmcamza/biotech-strains-gems): Alanine and Aspartate Metabolism
Organism: Streptomyces albus
7 reactions and 13 genes.
The model file names no subsystems; reactions are grouped by the subsystem or pathway that their identifiers have in BiGG, VMH, KEGG or MetaCyc, so a group may be only a fragment of its pathway.

- L-Alanine <-> D-Alanine in the cytosol. Alanine racemase (EC 5.1.1.1), encoded by WP_040252735.1.
- 2-Oxoglutarate + L-Alanine <-> L-Glutamate + Pyruvate in the cytosol. L-alanine transaminase (EC 2.6.1.2), encoded by WP_040246355.1 or WP_078845301.1.
- 2-Oxoglutarate + L-Aspartate <-> L-Glutamate + Oxaloacetate in the cytosol. Aspartate transaminase (EC 2.6.1.1), encoded by WP_040246355.1 or WP_040252625.1 or WP_040252927.1 or WP_040254681.1 or WP_040256647.1 or WP_063778722.1 or WP_078845301.1.
- L-Alanine + Oxaloacetate <-> L-Aspartate + Pyruvate in the cytosol. E L-alanine-alpha-keto acid aminotransferase (EC 2.6.1.12), encoded by WP_040254681.1.
- L-Aspartate + ATP + L-Glutamine + H2O -> AMP + L-Asparagine + L-Glutamate + H+ + Diphosphate in the cytosol. Asparagine synthase (glutamine-hydrolysing) (EC 6.3.5.4), encoded by WP_040251712.1 or WP_040253162.1 or WP_040253431.1.
- L-Aspartate + H2O + O2 -> Hydrogen peroxide + Ammonium + Oxaloacetate in the cytosol. L-aspartate oxidase (EC 1.4.3.2), encoded by WP_052482288.1.
- L-Aspartate -> Fumarate + Ammonium in the cytosol. L-aspartase (EC 4.3.1.1), encoded by WP_078844646.1.